Achromobacter xylosoxidans GCA_900010105.1 (cristalzucsd/Achromobacter_xylosoxidans): Valine, leucine, and isoleucine metabolism
Organism: Achromobacter xylosoxidans
16 reactions and 21 genes.
The model file names no subsystems; reactions are grouped by the subsystem or pathway that their identifiers have in BiGG, VMH, KEGG or MetaCyc, so a group may be only a fragment of its pathway.

- Nicotinamide adenine dinucleotide + 3-Carboxy-2-hydroxy-4-methylpentanoate → H+ + Nicotinamide adenine dinucleotide - reduced + 3-Carboxy-4-methyl-2-oxopentanoate in the cytoplasm. 3-isopropylmalate dehydrogenase (EC 1.1.1.85), encoded by G_CUR80237__46__1 [CUR80237.1] or G_CUR80128__46__1 [CUR80128.1]. Rhea 10894, 10893; KEGG R04426; MetaNetX MNXR100878.
- H+ + 3-Carboxy-4-methyl-2-oxopentanoate → 4-Methyl-2-oxopentanoate + CO2 in the cytoplasm. 2-Oxo-4-methyl-3-carboxypentanoate decarboxylation (EC 1.1.1.85), encoded by G_CUR80237__46__1 [CUR80237.1]. Rhea 25078, 25080; KEGG R01652; MetaNetX MNXR102180.
- 4-Methyl-2-oxopentanoate + L-Glutamate ⇌ 2-Oxoglutarate + L-Leucine in the cytoplasm. Leucine transaminase (EC 2.6.1.42, 2.6.1.6, 2.6.1.67), encoded by G_CUR75889__46__1 [CUR75889.1] or G_CUR75079__46__1 [CUR75079.1]. Rhea 18323, 18324; KEGG R01090; MetaNetX MNXR96229.
- 2-Oxoglutarate + L-Isoleucine ⇌ L-Glutamate + (S)-3-Methyl-2-oxopentanoate in the cytoplasm. Isoleucine transaminase (EC 2.6.1.42), encoded by G_CUR75889__46__1 [CUR75889.1] or G_CUR75079__46__1 [CUR75079.1]. Rhea 24803, 24802; KEGG R02199; MetaNetX MNXR96228.
- 2-Oxoglutarate + L-Valine ⇌ L-Glutamate + 3-Methyl-2-oxobutanoate in the cytoplasm. Valine transaminase (EC 2.6.1.42, 2.6.1.6), encoded by G_CUR78721__46__1 [CUR78721.1] or G_CUR75889__46__1 [CUR75889.1] or G_CUR75889__46__1 [CUR75889.1]. Rhea 24813, 24816; KEGG R01214; MetaNetX MNXR96230.
- Acetyl-CoA + 3-Methyl-2-oxobutanoate + H2O → H+ + 3-Carboxy-3-hydroxy-4-methylpentanoate + Coenzyme A in the cytoplasm. 2-isopropylmalate synthase (EC 2.3.3.13), encoded by G_CUR78040__46__1 [CUR78040.1] or G_CUR79155__46__1 [CUR79155.1]. Rhea 21527, 21525; KEGG R01213; MetaNetX MNXR100879.
- 2-Isopropylmaleate + H2O ⇌ 3-Carboxy-3-hydroxy-4-methylpentanoate in the cytoplasm. 2-isopropylmalate hydratase (EC 4.2.1.33), encoded by (G_CUR78913__46__1 [CUR78913.1] or G_CUR80235__46__1 [CUR80235.1]) and (G_CUR80236__46__1 [CUR80236.1] or G_CUR78914__46__1 [CUR78914.1]). Rhea 16293, 16295; KEGG R03968; MetaNetX MNXR100826.
- 3-Methyl-2-oxobutanoate + L-Alanine ⇌ L-Valine + Pyruvate in the cytoplasm. Valine-pyruvate aminotransferase (EC 2.6.1.66), encoded by G_CUR79888__46__1 [CUR79888.1]. Rhea 22915, 22914; KEGG R01215; MetaNetX MNXR105217.
- H+ + 2-Oxobutanoate + Pyruvate → (S)-2-Aceto-2-hydroxybutanoate + CO2 in the cytoplasm. 2-aceto-2-hydroxybutanoate synthase (EC 2.2.1.6), encoded by (G_CUR75409__46__1 [CUR75409.1] or G_CUR75409__46__1 [CUR75409.1]) and G_CUR75407__46__1 [CUR75407.1]. Rhea 27657, 27655; KEGG R08648; MetaNetX MNXR95260.
- H+ + (S)-2-Aceto-2-hydroxybutanoate + Nicotinamide adenine dinucleotide phosphate - reduced ⇌ Nicotinamide adenine dinucleotide phosphate + (R)-2,3-Dihydroxy-3-methylpentanoate in the cytoplasm. Ketol-acid reductoisomerase (2-Acetolactate) (EC 1.1.1.86), encoded by G_CUR75405__46__1 [CUR75405.1]. Rhea 13496, 13494; MetaNetX MNXR100902.
- (R)-2,3-Dihydroxy-3-methylpentanoate → H2O + (S)-3-Methyl-2-oxopentanoate in the cytoplasm. Dihydroxy-acid dehydratase (2,3-dihydroxy-3-methylpentanoate) (EC 4.2.1.9), encoded by G_CUR76447__46__1 [CUR76447.1] or G_CUR81256__46__1 [CUR81256.1] or G_CUR79157__46__1 [CUR79157.1]. Rhea 27694, 27696; KEGG R05070; MetaNetX MNXR97359.
- H+ + 2 Pyruvate → (S)-2-Acetolactate + CO2 in the cytoplasm. Acetolactate synthase (EC 2.2.1.6), encoded by (G_CUR75409__46__1 [CUR75409.1] or G_CUR75409__46__1 [CUR75409.1]) and G_CUR75407__46__1 [CUR75407.1]. Rhea 25252, 25251; KEGG R00226; MetaNetX MNXR95271.
- (R)-2,3-Dihydroxy-3-methylbutanoate + Nicotinamide adenine dinucleotide phosphate ⇌ H+ + (S)-2-Acetolactate + Nicotinamide adenine dinucleotide phosphate - reduced in the cytoplasm. Ketol-acid reductoisomerase (2,3-dihydroxy-3-methylbutanoate) (EC 1.1.1.86, 1.1.1.383), encoded by G_CUR75405__46__1 [CUR75405.1]. Rhea 22070, 22068; KEGG R04439; MetaNetX MNXR97523.
- (R)-2,3-Dihydroxy-3-methylbutanoate → 3-Methyl-2-oxobutanoate + H2O in the cytoplasm. Dihydroxy-acid dehydratase (2,3-dihydroxy-3-methylbutanoate) (EC 4.2.1.9), encoded by G_CUR76447__46__1 [CUR76447.1] or G_CUR81256__46__1 [CUR81256.1] or G_CUR79157__46__1 [CUR79157.1]. Rhea 24810, 24811; KEGG R04441; MetaNetX MNXR97358.
- 3-Carboxy-2-hydroxy-4-methylpentanoate ⇌ 2-Isopropylmaleate + H2O in the cytoplasm. 3-isopropylmalate dehydratase (EC 4.2.1.33), encoded by (G_CUR80235__46__1 [CUR80235.1] or G_CUR78913__46__1 [CUR78913.1]) and (G_CUR80236__46__1 [CUR80236.1] or G_CUR78914__46__1 [CUR78914.1]). Rhea 10679, 10677; KEGG R04001; MetaNetX MNXR100827.
- L-Threonine → Ammonium + 2-Oxobutanoate in the cytoplasm. L-threonine deaminase (EC 4.3.1.19), encoded by G_CUR75393__46__1 [CUR75393.1] or G_CUR81179__46__1 [CUR81179.1] or G_CUR79021__46__1 [CUR79021.1]. Rhea 22108, 22111; KEGG R00996; MetaNetX MNXR104714.

Genes: G_CUR75889__46__1, G_CUR75079__46__1, G_CUR78721__46__1, G_CUR78913__46__1, G_CUR80235__46__1, G_CUR80236__46__1, G_CUR78914__46__1, G_CUR75409__46__1, G_CUR75407__46__1, G_CUR76447__46__1, G_CUR81256__46__1, G_CUR79157__46__1, G_CUR80237__46__1, G_CUR80128__46__1, G_CUR78040__46__1, G_CUR79155__46__1, G_CUR75393__46__1, G_CUR81179__46__1, G_CUR79021__46__1, G_CUR75405__46__1, G_CUR79888__46__1